Lipopolysaccharide Biosynthesis / Recycling in Desulfovibrio piger
Subsystem of EMBL GEMs Desulfovibrio piger, a genome-scale metabolic model of Desulfovibrio piger. It holds 4 reactions.
The model file names no subsystems; reactions are grouped by the subsystem or pathway that their identifiers have in BiGG, VMH, KEGG or MetaCyc, so a group may be only a fragment of its pathway.

1. Galactosyltransferase LPS O antigen biosynthesis
   Undecaprenyl phosphate + UDPgalactose → UMP + Undecaprenyl-diphosphate-galactose  (cytosol)

2. Rhamnosyl transferase LPS O antigen biosynthesis
   DTDP-L-rhamnose + Undecaprenyl-diphosphate-galactose → DTDP + H+ + Undecaprenyl-diphosphate-galactose-rhamnose  (cytosol)

3. Mannosyl transferase LPS O antigen biosynthesis
   GDP-D-mannose + Undecaprenyl-diphosphate-galactose-rhamnose → GDP + H+ + Undecaprenyl-diphosphate-galactose-rhamnose-mannose  (cytosol)

4. Abequosyl transferase LPS O antigen biosynthesis
   Undecaprenyl-diphosphate-galactose-rhamnose-mannose + CDP-abequose → CDP + H+ + Undecaprenyl diphosphate galactose-rhamnose-mannose-abequose  (cytosol)